AGORA 1.03 Peptoniphilus timonensis JC401: Alanine and aspartate metabolism
Organism: Peptoniphilus timonensis JC401
8 reactions and 10 genes.

reaction | equation | compartment | EC | gene rule | PMID
Alanine glyoxylate aminotransferase (irreversible) | L-alanine + glyoxylate -> Glycine + pyruvate | cytosol | 2.6.1.44 | unknown gene and g.24182.CDS.102 | -
Alanine Racemase | L-alanine <-> D-alanine | cytosol | 5.1.1.1 | g.24182.CDS.570 or g.24182.CDS.932 | -
D-alanine--D-alanine ligase (EC 6.3.2.4) | 2 D-alanine + ATP -> ADP + D-Alanyl-D-alanine + H+ + phosphate | cytosol | - | unknown gene | -
N-Acetyl-L-Aspartate Amidohydrolase | N-acetyl-L-aspartate(2-) + H2O -> acetate + L-aspartate(1-) | cytosol | 3.5.1.14, 3.5.1.15 | g.24182.CDS.522 | -
argininosuccinate synthase, reversible | L-aspartate(1-) + ATP + L-citrulline <-> AMP + N(omega)-(L-Arginino)succinate + H+ + Diphosphate | cytosol | - | g.24182.CDS.21 | -
Argininosuccinate Lyase | N(omega)-(L-Arginino)succinate <-> L-argininium(1+) + Fumarate | cytosol | 4.3.2.1 | g.24182.CDS.141 | -
asparagine synthetase | L-aspartate(1-) + ATP + Ammonium -> AMP + L-asparagine + H+ + Diphosphate | cytosol | 6.3.1.1, 6.3.5.4 | g.24182.CDS.854 | -
Aspartate Transaminase | 2-Oxoglutarate + L-aspartate(1-) <-> L-glutamate(1-) + Oxaloacetate | cytosol | 2.6.1.1 | g.24182.CDS.1673 or g.24182.CDS.1029 or g.24182.CDS.616 | -